A KEGG organism pathway
Organism: Yersinia pseudotuberculosis EP2/+ (Prokaryotes > Bacteria > Enterobacteria > Yersinia)
Derived from the reference map by orthology, which does not show that the pathway is active here.

Reactions
- L-Leucine <=> 4-Methyl-2-oxopentanoate. L-Leucine + 2-Oxoglutarate <=> 4-Methyl-2-oxopentanoate + L-Glutamate (R01090, EC 2.6.1.42). Catalysed by branched-chain amino acid aminotransferase: ilvE (BZ20_1980).
- Enzyme N6-(dihydrolipoyl)lysine => Enzyme N6-(lipoyl)lysine. Enzyme N6-(dihydrolipoyl)lysine + NAD+ <=> Enzyme N6-(lipoyl)lysine + NADH + H+ (R07618, EC 1.8.1.4). Catalysed by dihydrolipoyl dehydrogenase: lpdA (BZ20_1371), BZ20_2004.
- 2-Methylbut-2-enoyl-CoA => (2S,3S)-3-Hydroxy-2-methylbutanoyl-CoA. (2S,3S)-3-Hydroxy-2-methylbutanoyl-CoA <=> 2-Methylbut-2-enoyl-CoA + H2O (R04204, EC 4.2.1.17). Catalysed by 3-hydroxyacyl-CoA dehydrogenase / enoyl-CoA hydratase / 3-hydroxybutyryl-CoA epimerase: fadJ (BZ20_3574); 3-hydroxyacyl-CoA dehydrogenase / enoyl-CoA hydratase / 3-hydroxybutyryl-CoA epimerase / enoyl-CoA isomerase: fadB (BZ20_1857).
- (2S,3S)-3-Hydroxy-2-methylbutanoyl-CoA <=> 2-Methylacetoacetyl-CoA. (2S,3S)-3-Hydroxy-2-methylbutanoyl-CoA + NAD+ <=> 2-Methylacetoacetyl-CoA + NADH + H+ (R04203, EC 1.1.1.35). Catalysed by 3-hydroxyacyl-CoA dehydrogenase / enoyl-CoA hydratase / 3-hydroxybutyryl-CoA epimerase: fadJ; 3-hydroxyacyl-CoA dehydrogenase / enoyl-CoA hydratase / 3-hydroxybutyryl-CoA epimerase / enoyl-CoA isomerase: fadB.
- 2-Methylacetoacetyl-CoA => Propanoyl-CoA + Acetyl-CoA. Propanoyl-CoA + Acetyl-CoA <=> CoA + 2-Methylacetoacetyl-CoA (R00927, EC 2.3.1.16). Catalysed by acetyl-CoA acyltransferase: fadA (BZ20_1858), fadI (BZ20_3573).
- Acetyl-CoA <=> Acetoacetyl-CoA. 2 Acetyl-CoA <=> CoA + Acetoacetyl-CoA (R00238, EC 2.3.1.16). Catalysed by acetyl-CoA acyltransferase: fadA, fadI.
- Acetyl-CoA + Acetoacetyl-CoA => (S)-3-Hydroxy-3-methylglutaryl-CoA. (S)-3-Hydroxy-3-methylglutaryl-CoA + CoA <=> Acetyl-CoA + H2O + Acetoacetyl-CoA (R01978, EC 2.3.3.10). Catalysed by hydroxymethylglutaryl-CoA synthase: BZ20_494.
- 2-Methylprop-2-enoyl-CoA => (S)-3-Hydroxyisobutyryl-CoA. 2-Methylprop-2-enoyl-CoA + H2O <=> (S)-3-Hydroxyisobutyryl-CoA (R04224, EC 4.2.1.17). Catalysed by 3-hydroxyacyl-CoA dehydrogenase / enoyl-CoA hydratase / 3-hydroxybutyryl-CoA epimerase: fadJ; 3-hydroxyacyl-CoA dehydrogenase / enoyl-CoA hydratase / 3-hydroxybutyryl-CoA epimerase / enoyl-CoA isomerase: fadB.
- 3-Methylcrotonyl-CoA <=> 3-Hydroxyisovaleryl-CoA. 3-Hydroxyisovaleryl-CoA <=> 3-Methylcrotonyl-CoA + H2O (R04137, EC 4.2.1.17). Catalysed by 3-hydroxyacyl-CoA dehydrogenase / enoyl-CoA hydratase / 3-hydroxybutyryl-CoA epimerase: fadJ; 3-hydroxyacyl-CoA dehydrogenase / enoyl-CoA hydratase / 3-hydroxybutyryl-CoA epimerase / enoyl-CoA isomerase: fadB.
- L-Valine <=> 3-Methyl-2-oxobutanoic acid. L-Valine + 2-Oxoglutarate <=> 3-Methyl-2-oxobutanoic acid + L-Glutamate (R01214, EC 2.6.1.42). Catalysed by branched-chain amino acid aminotransferase: ilvE.
- 2-Methyl-3-oxopropanoate => Propanoyl-CoA. 2-Methyl-3-oxopropanoate + CoA + NAD+ <=> Propanoyl-CoA + CO2 + NADH + H+ (R00922, EC 1.2.1.27). Catalysed by malonate-semialdehyde dehydrogenase (acetylating) / methylmalonate-semialdehyde dehydrogenase: mmsA (BZ20_955).
- L-Isoleucine <=> (S)-3-Methyl-2-oxopentanoic acid. L-Isoleucine + 2-Oxoglutarate <=> (S)-3-Methyl-2-oxopentanoic acid + L-Glutamate (R02199, EC 2.6.1.42). Catalysed by branched-chain amino acid aminotransferase: ilvE.

The pathway described above: Valine, leucine and isoleucine degradation - Yersinia pseudotuberculosis EP2/+
KEGG pathway ypr00280
Class: Metabolism > Amino acid metabolism
